One subsystem of bg11-EX_photon_e478.046-treatment_6h_39Context_Model (extrevaro/e-merlin), a genome-scale metabolic model of an organism or community that the file does not name: 5 reactions and 5 genes.
The model file names no subsystems; reactions are grouped by the subsystem or pathway that their identifiers have in BiGG, VMH, KEGG or MetaCyc, so a group may be only a fragment of its pathway.

reaction | equation | compartment | EC | gene rule | PMID
UDP-N-acetylglucosamine acyltransferase | (R)-3-Hydroxytetradecanoyl-[acyl-carrier protein] + UDP-N-acetyl-D-glucosamine <-> Acyl carrier protein + UDP-3-O-(3-hydroxytetradecanoyl)-N-acetylglucosamine | cytosol | 2.3.1.129 | SGL_RS14465 | -
UDP-3-O-acetylglucosamine deacetylase | H2O + UDP-3-O-(3-hydroxytetradecanoyl)-N-acetylglucosamine -> Acetate + UDP-3-O-(3-hydroxytetradecanoyl)-D-glucosamine | cytosol | 3.5.1.108 | SGL_RS04100 | -
UDP-3-O-(3-hydroxymyristoyl)glucosamine acyltransferase | (R)-3-Hydroxytetradecanoyl-[acyl-carrier protein] + UDP-3-O-(3-hydroxytetradecanoyl)-D-glucosamine -> H+ + Acyl carrier protein + UDP-2,3-bis(3-hydroxytetradecanoyl)glucosamine | cytosol | 2.3.1.191 | SGL_RS13060 | -
Lipid A disaccaride synthase | 2,3-Bis(3-hydroxytetradecanoyl)-beta-D-glucosaminyl 1-phosphate + UDP-2,3-bis(3-hydroxytetradecanoyl)glucosamine -> H+ + UDP C9H11N2O12P2 + Lipid A Disaccharide | cytosol | 2.4.1.182 | SGL_RS11120 and SGL_RS13445 | -
UDP-sugar hydrolase | H2O + UDP-2,3-bis(3-hydroxytetradecanoyl)glucosamine -> 2 H+ + UMP C9H11N2O9P + 2,3-Bis(3-hydroxytetradecanoyl)-beta-D-glucosaminyl 1-phosphate | cytosol | 3.6.1.54 | - | -

Subsystem: Lipopolysaccharide Biosynthesis / Recycling